GCF_020709285.1 (pascalaldo/bigg_models_data): ATP-driven transport
Organism: an organism or community that the file does not name
12 reactions and 20 genes.
The model file names no subsystems; reactions are grouped by the subsystem or pathway that their identifiers have in BiGG, VMH, KEGG or MetaCyc, so a group may be only a fragment of its pathway.

reaction | equation | compartment | EC | gene rule | PMID
L-arginine transport via ABC system | L-Arginine [extracellular space] + ATP [cytosol] + H2O [cytosol] -> ADP [cytosol] + L-Arginine [cytosol] + H+ [cytosol] + Phosphate [cytosol] | several | 3.6.3.21 | CLOINNGCF_020709285_09255 or CLOINNGCF_020709285_14850 or CLOINNGCF_020709285_14855 or (CLOINNGCF_020709285_21090 and CLOINNGCF_020709285_21095 and CLOINNGCF_020709285_21100) | -
L-asparagine transport via ABC system | L-Asparagine [extracellular space] + ATP [cytosol] + H2O [cytosol] -> ADP [cytosol] + L-Asparagine [cytosol] + H+ [cytosol] + Phosphate [cytosol] | several | - | CLOINNGCF_020709285_09255 or CLOINNGCF_020709285_14850 or CLOINNGCF_020709285_14855 | -
Glycine transport via ABC system | ATP [cytosol] + Glycine [extracellular space] + H2O [cytosol] -> ADP [cytosol] + Glycine [cytosol] + H+ [cytosol] + Phosphate [cytosol] | several | - | CLOINNGCF_020709285_09255 or CLOINNGCF_020709285_14850 or CLOINNGCF_020709285_14855 | -
L-lysine transport via ABC system | ATP [cytosol] + H2O [cytosol] + L-Lysine [extracellular space] -> ADP [cytosol] + H+ [cytosol] + L-Lysine [cytosol] + Phosphate [cytosol] | several | 3.6.3.21 | CLOINNGCF_020709285_09255 or CLOINNGCF_020709285_14850 or CLOINNGCF_020709285_14855 | -
NAabc | ATP [cytosol] + H2O [cytosol] + Sodium [extracellular space] -> ADP [cytosol] + H+ [cytosol] + Sodium [cytosol] + Phosphate [cytosol] | several | - | CLOINNGCF_020709285_04800 or CLOINNGCF_020709285_20875 | -
NO3abc | ATP [cytosol] + H2O [cytosol] + Nitrate [extracellular space] -> ADP [cytosol] + H+ [cytosol] + Nitrate [cytosol] + Phosphate [cytosol] | several | - | CLOINNGCF_020709285_15855 or CLOINNGCF_020709285_21260 or (CLOINNGCF_020709285_20745 and CLOINNGCF_020709285_20750 and CLOINNGCF_020709285_20755) | -
PHEabc | ATP [cytosol] + H2O [cytosol] + L-Phenylalanine [extracellular space] -> ADP [cytosol] + H+ [cytosol] + L-Phenylalanine [cytosol] + Phosphate [cytosol] | several | - | CLOINNGCF_020709285_09255 or CLOINNGCF_020709285_14850 or CLOINNGCF_020709285_14855 | -
PPATabc | ATP [cytosol] + H2O [cytosol] + Phosphonate [extracellular space] -> ADP [cytosol] + H+ [cytosol] + Phosphate [cytosol] + Phosphonate [cytosol] | several | - | CLOINNGCF_020709285_13660 or CLOINNGCF_020709285_13675 | -
L-serine transport via ABC system | ATP [cytosol] + H2O [cytosol] + L-Serine [extracellular space] -> ADP [cytosol] + H+ [cytosol] + Phosphate [cytosol] + L-Serine [cytosol] | several | - | CLOINNGCF_020709285_09255 or CLOINNGCF_020709285_14850 or CLOINNGCF_020709285_14855 | -
L-threonine transport via ABC system | ATP [cytosol] + H2O [cytosol] + L-Threonine [extracellular space] -> ADP [cytosol] + H+ [cytosol] + Phosphate [cytosol] + L-Threonine [cytosol] | several | - | CLOINNGCF_020709285_09255 or CLOINNGCF_020709285_14850 or CLOINNGCF_020709285_14855 or (CLOINNGCF_020709285_05245 and CLOINNGCF_020709285_05250 and CLOINNGCF_020709285_05255 and CLOINNGCF_020709285_05260 and CLOINNGCF_020709285_05265) | -
TRPabc | ATP [cytosol] + H2O [cytosol] + L-Tryptophan [extracellular space] -> ADP [cytosol] + H+ [cytosol] + Phosphate [cytosol] + L-Tryptophan [cytosol] | several | - | CLOINNGCF_020709285_09255 or CLOINNGCF_020709285_14850 or CLOINNGCF_020709285_14855 | -
TYRabc | ATP [cytosol] + H2O [cytosol] + L-Tyrosine [extracellular space] -> ADP [cytosol] + H+ [cytosol] + Phosphate [cytosol] + L-Tyrosine [cytosol] | several | - | CLOINNGCF_020709285_09255 or CLOINNGCF_020709285_14850 or CLOINNGCF_020709285_14855 | -

Genes: CLOINNGCF_020709285_09255, CLOINNGCF_020709285_14850, CLOINNGCF_020709285_14855, CLOINNGCF_020709285_21090, CLOINNGCF_020709285_21095, CLOINNGCF_020709285_21100, CLOINNGCF_020709285_04800, CLOINNGCF_020709285_20875, CLOINNGCF_020709285_15855, CLOINNGCF_020709285_21260, CLOINNGCF_020709285_20745, CLOINNGCF_020709285_20750, CLOINNGCF_020709285_20755, CLOINNGCF_020709285_13660, CLOINNGCF_020709285_13675, CLOINNGCF_020709285_05245, CLOINNGCF_020709285_05250, CLOINNGCF_020709285_05255, CLOINNGCF_020709285_05260, CLOINNGCF_020709285_05265